ZS_bin_23_pep (JianfengLiu1/Biohydrogen_GEMs_iMeta): Reactions with no subsystem
Organism: an organism or community that the file does not name
12 reactions and 7 genes.

reaction | equation | compartment | EC | gene rule | PMID
ARGDI_1: Arginine deiminase | L-Arginine + H2O -> L-Citrulline + H+ + Ammonia | cytosol | - | ZS_bin_23_GM000866 | -
ASPO5_2: L-aspartate oxidase (deaminating; oxaloacetate) | L-Aspartate + H2O + O2 -> Hydrogen peroxide + H+ + Ammonia + Oxaloacetate | cytosol | - | ZS_bin_23_GM000210 | -
GLNS_1: Glutamine synthetase | ATP + L-Glutamate + Ammonia -> ADP + L-Glutamine + Phosphate | cytosol | - | ZS_bin_23_GM000502 | -
Growth: Biomass reaction | 0.000223 10-Formyltetrahydrofolate + 0.513689 L-Alanine + 0.000223 S-Adenosyl-L-methionine + 0.295792 L-Arginine + 0.241055 L-Asparagine + 0.241055 L-Aspartate + 54.1248 ATP + 0.005205 Calcium + 0.005205 Chloride + 0.000576 Coenzyme A + 0.0001 Co2+ + 0.133508 CTP + 0.000709 Copper + 0.09158 L-Cysteine + 0.026166 DATP + 0.027017 DCTP + 0.027017 DGTP + 0.026166 DTTP + 0.000223 Flavin adenine dinucleotide oxidized + 0.006715 Fe2+ + 0.007808 Iron (Fe3+) + 0.26316 L-Glutamine + 0.26316 L-Glutamate + 0.612638 Glycine + 0.215096 GTP + 48.6015 H2O + 0.094738 L-Histidine + 0.290529 L-Isoleucine + 0.195193 Potassium + 0.450531 L-Leucine + 0.343161 L-Lysine + 0.153686 L-Methionine + 0.008675 Magnesium + 0.000223 5,10-Methylenetetrahydrofolate + 0.000691 Manganese + 0.0001 Menaquinol 8 + 0.001831 Nicotinamide adenine dinucleotide + 0.000447 Nicotinamide adenine dinucleotide phosphate + 0.185265 L-Phenylalanine + 0.221055 L-Proline + 0.000223 Pyridoxal 5'-phosphate + 0.000223 Riboflavin C17H20N4O6 + 0.215792 L-Serine + 0.004338 Sulfate + 0.000223 5,6,7,8-Tetrahydrofolate + 0.000223 Thiamine diphosphate + 0.253687 L-Threonine + 0.056843 L-Tryptophan + 0.137896 L-Tyrosine + 0.1 Undecaprenyl-diphospho-N-acetylmuramoyl-(N-acetylglucosamine)-L-ala-D-glu-meso-2,6-diaminopimeloyl-D-ala-D-ala + 0.144104 UTP + 0.423162 L-Valine + 0.000341 Zinc -> 53.95 ADP + 53.95 H+ + 53.9457 Phosphate + 0.773903 Diphosphate | cytosol | - | - | -
METB2: Metb1 (rev) | O Acetyl L homoserine + L-Cysteine <-> Acetate + L-Cystathionine + H+ | cytosol | - | - | -
NOX: NADH oxidase | H+ + Nicotinamide adenine dinucleotide - reduced + O2 -> Hydrogen peroxide + Nicotinamide adenine dinucleotide | cytosol | 1.6.3.1, 1.6.3.3 | ZS_bin_23_GM000876 or (ZS_bin_23_GM001393 and ZS_bin_23_GM001394) | -
ADD_respiratory1 | 7 ADP + 11 H+ + 4 Nicotinamide adenine dinucleotide - reduced + 2 O2 + 7 Phosphate -> 7 ATP + 11 H2O + 4 Nicotinamide adenine dinucleotide | cytosol | - | - | -
NADH | Nicotinamide adenine dinucleotide - reduced <-> Nicotinamide adenine dinucleotide | cytosol | - | - | -
NADPH | Nicotinamide adenine dinucleotide phosphate - reduced <-> Nicotinamide adenine dinucleotide phosphate | cytosol | - | - | -
ACHBS2: 2-aceto-2-hydroxybutanoate synthase | 2-(alpha-Hydroxyethyl)thiamine diphosphate + 2-Oxobutanoate -> (S)-2-Aceto-2-hydroxybutanoate + H+ + Thiamine diphosphate | cytosol | - | ZS_bin_23_GM001064 | -
ACLSa_1: Pyruvate acetaldehydetransferase (decarboxylating) | 2 H+ + Pyruvate + Thiamine diphosphate -> 2-(alpha-Hydroxyethyl)thiamine diphosphate + CO2 | cytosol | - | ZS_bin_23_GM001064 | -
ACLSb_1: Acetolactate synthase | 2-(alpha-Hydroxyethyl)thiamine diphosphate + Pyruvate -> (S)-2-Acetolactate + H+ + Thiamine diphosphate | cytosol | - | ZS_bin_23_GM001064 | -